Path2Models BMID000000140402: Terpenoid backbone biosynthesis
Organism: Clostridium sticklandii (strain ATCC 12662 / DSM 519 / JCM 1433 / NCIB 10654)
15 reactions and 21 genes.
The model assigns no subsystems; reactions are grouped by the KEGG pathway of their KEGG reaction, so a group may be only a fragment of its pathway. Arrows are two-way because the pipeline did not curate directions.

1. Acetyl-CoA:acetyl-CoA C-acetyltransferase, EC 2.3.1.16, 2.3.1.9
   CoA + acetoacetyl-CoA(4-) <=> 2 acetyl-CoA(4-)  (intracellular)
   Genes: CLOST_1134

2. 1-Deoxy-D-xylulose-5-phosphate pyruvate-lyase (carboxylating), EC 2.2.1.7
   H(+) + pyruvate + D-glyceraldehyde 3-phosphate <=> CO(2) + 1-deoxy-D-xylulose 5-phosphate(2-)  (intracellular)
   Genes: CLOST_1343 or MetaCyc_GJE9_1391_MONOMER

3. 1-Deoxy-D-xylulose-5-phosphate isomeroreductase, EC 1.1.1.267
   H(+) + NADPH + 1-deoxy-D-xylulose 5-phosphate(2-) <=> 2-C-methyl-D-erythritol 4-phosphate(2-) + NADP(+)  (intracellular)
   Genes: CLOST_1698 or MetaCyc_GJE9_1753_MONOMER

4. CTP: 2-C-Methyl-D-erythritol 4-phosphate cytidylyltransferase, EC 2.7.7.60
   H(+) + diphosphate(3-) + 4-CDP-2-C-methyl-D-erythritol(2-) <=> H(+) + 2-C-methyl-D-erythritol 4-phosphate(2-) + CTP(3-)  (intracellular)
   Genes: CLOST_2247 or MetaCyc_GJE9_2314_MONOMER

5. dimethyallyl diphosphate:NADP+ oxidoreductase, EC 1.17.1.2
   Dimethylallyl diphosphate + H2O + NADP(+) <=> H(+) + NADPH + 1-hydroxy-2-methyl-2-(E)-butenyl 4-diphosphate  (intracellular)
   Genes: MetaCyc_GJE9_1518_MONOMER

6. (E)-4-hydroxy-3-methylbut-2-en-1-yl-diphosphate:oxidized ferredoxin oxidoreductase (hydrating), EC 1.17.7.1
   H(+) + 2-C-methyl-D-erythritol 2,4-cyclic diphosphate(2-) + 2 reduced ferredoxin <=> 2 oxidized ferredoxin + H2O + 1-hydroxy-2-methyl-2-(E)-butenyl 4-diphosphate  (intracellular)
   Genes: CLOST_1696 or MetaCyc_GJE9_1751_MONOMER

7. isopentenyl-diphosphate:NAD(P)+ oxidoreductase, EC 1.17.1.2
   H2O + NADP(+) + Isopentenyl diphosphate <=> H(+) + NADPH + 1-hydroxy-2-methyl-2-(E)-butenyl 4-diphosphate  (intracellular)
   Genes: MetaCyc_GJE9_1518_MONOMER

8. ATP:4-(Cytidine 5'-diphospho)-2-C-methyl-D-erythritol 2-phosphotransferase, EC 2.7.1.148
   H(+) + 4-CDP-2-C-methyl-D-erythritol 2-phosphate + ADP <=> 4-CDP-2-C-methyl-D-erythritol(2-) + ATP  (intracellular)
   Genes: CLOST_0931 or MetaCyc_GJE9_974_MONOMER

9. 2-Phospho-4-(cytidine 5'-diphospho)-2-C-methyl-D-erythritol CMP-lyase (cyclizing), EC 4.6.1.12
   4-CDP-2-C-methyl-D-erythritol 2-phosphate <=> 2-C-methyl-D-erythritol 2,4-cyclic diphosphate(2-) + CMP  (intracellular)
   Genes: CLOST_2246 or MetaCyc_GJE9_2313_MONOMER

10. Isopentenyl-diphosphate delta3-delta2-isomerase, EC 5.3.3.2
   Dimethylallyl diphosphate <=> Isopentenyl diphosphate  (intracellular)

11. GPPSYN-RXN, EC 2.5.1.1, 2.5.1.10, 2.5.1.29
   Dimethylallyl diphosphate + Isopentenyl diphosphate <=> Geranyl diphosphate + diphosphate(3-)  (intracellular)
   Genes: CLOST_1345

12. Geranyl-diphosphate:isopentenyl-diphosphate geranyltrans-transferase, EC 2.5.1.1, 2.5.1.10, 2.5.1.29
   Geranyl diphosphate + Isopentenyl diphosphate <=> diphosphate(3-) + Farnesyl diphosphate  (intracellular)
   Genes: CLOST_1345 or MetaCyc_GJE9_1393_MONOMER

13. (2E,6E)-farnesyl-diphosphate:isopentenyl-diphosphate cistransferase (adding 8 isopentenyl units), EC 2.5.1.31
   Farnesyl diphosphate + 8 Isopentenyl diphosphate <=> 8 diphosphate(3-) + Undecaprenyl diphosphate  (intracellular)
   Genes: CLOST_1700 or MetaCyc_GJE9_1755_MONOMER

14. trans,trans-Farnesyl-diphosphate:isopentenyl-diphosphate farnesyltranstransferase, EC 2.5.1.29
   Farnesyl diphosphate + Isopentenyl diphosphate <=> diphosphate(3-) + Geranylgeranyl diphosphate  (intracellular)
   Genes: CLOST_1345 or MetaCyc_GJE9_1469_MONOMER

15. (2E,6E)-farnesyl-diphosphate:isopentenyl-diphosphate farnesyltranstransferase (adding 4 isopentenyl units), EC 2.5.1.30
   Farnesyl diphosphate + 4 Isopentenyl diphosphate <=> 4 diphosphate(3-) + all-trans-Heptaprenyl diphosphate  (intracellular)
   Genes: CLOST_0602 or CLOST_1418

Genes: CLOST_1134, CLOST_1343, MetaCyc_GJE9_1391_MONOMER, CLOST_1698, MetaCyc_GJE9_1753_MONOMER, CLOST_2247, MetaCyc_GJE9_2314_MONOMER, CLOST_0931, MetaCyc_GJE9_974_MONOMER, CLOST_2246, MetaCyc_GJE9_2313_MONOMER, CLOST_1696, MetaCyc_GJE9_1751_MONOMER, CLOST_1345, MetaCyc_GJE9_1393_MONOMER, CLOST_1700, MetaCyc_GJE9_1755_MONOMER, MetaCyc_GJE9_1469_MONOMER, CLOST_0602, CLOST_1418, MetaCyc_GJE9_1518_MONOMER